# Cardiolipin Biosynthesis CL(14:0/22:5(7Z,10Z,13Z,16Z,19Z)/18:2(9Z,12Z)/18:0) (SMP0221209)

Organism: Homo sapiens
Category: Metabolite Pathway / Metabolic

## Reactions among these elements
1. Dihydroxyacetone phosphate + NADH => Glycerol 3-phosphate + NAD; catalysed by Glycerol-3-phosphate dehydrogenase [NAD(+)], cytoplasmic (GPD1)
2. CDP-DG(14:0/18:1(9Z)) + Glycerol 3-phosphate => PGP(14:0/18:1(9Z)) + Cytidine monophosphate; catalysed by CDP-diacylglycerol--glycerol-3-phosphate 3-phosphatidyltransferase, mitochondrial
3. Tetradecanoyl-CoA  + Glycerol 3-phosphate => Coenzyme A + LysoPA(14:0/0:0); catalysed by Glycerol-3-phosphate acyltransferase (GPAM), glycerol-3-phosphate acyltransferase
4. LysoPA(14:0/0:0) + Oleoyl-CoA => Coenzyme A + PA(14:0/18:1(9Z)); catalysed by 1-Acyl-sn-glycerol-3-phosphate acyltransferase epsilon

## Proteins
Glycerol-3-phosphate dehydrogenase [NAD(+)], cytoplasmic (GPD1, P21695); 1-Acyl-sn-glycerol-3-phosphate acyltransferase epsilon (AGPAT5, Q9NUQ2); Phosphatidate cytidylyltransferase 2 (CDS2, O95674); CDP-diacylglycerol--glycerol-3-phosphate 3-phosphatidyltransferase, mitochondrial (PGS1, Q32NB8); Phosphatidylglycerophosphatase and protein-tyrosine phosphatase 1 (PTPMT1, Q8WUK0); Cardiolipin synthase (CRLS1, Q9UJA2); Glycerol-3-phosphate acyltransferase

## Genes in the diagram
GPAM

## Metabolites
CDP-DG(14:0/18:1(9Z)); Coenzyme A; Cytidine monophosphate; Cytidine triphosphate; Dihydroxyacetone phosphate; Glycerol 3-phosphate; Hydrogen Ion; LysoPA(14:0/0:0); NAD; NADH; Oleoyl-CoA; PA(14:0/18:1(9Z)); PG(16:0/16:0); PGP(14:0/18:1(9Z)); Phosphate; Pyrophosphate; Tetradecanoyl-CoA ; Water

## Summary
Cardiolipin (CL) is an important component of the inner mitochondrial membrane where it constitutes about 20% of the total lipid composition. It is essential for the optimal function of numerous enzymes that are involved in mitochondrial energy metabolism (Wikipedia). Cardiolipin biosynthesis occurs mainly in the mitochondria, but there also exists an alternative synthesis route for CDP-diacylglycerol that takes place in the endoplasmic reticulum. This second route may supplement this pathway. All membrane-localized enzymes are coloured dark green in the image. First, dihydroxyacetone phosphate (or glycerone phosphate) from glycolysis is used by the cytosolic enzyme glycerol-3-phosphate dehydrogenase [NAD(+)] to synthesize sn-glycerol 3-phosphate. Second, the mitochondrial outer membrane enzyme glycerol-3-phosphate acyltransferase esterifies an acyl-group to the sn-1 position of sn-glycerol 3-phosphate to form 1-acyl-sn-glycerol 3-phosphate (lysophosphatidic acid or LPA). Third, the enzyme 1-acyl-sn-glycerol-3-phosphate acyltransferase converts LPA into phosphatidic acid (PA or 1,2-diacyl-sn-glycerol 3-phosphate) by esterifying an acyl-group to the sn-2 position of the glycerol backbone. PA is then transferred to the inner mitochondrial membrane to continue cardiolipin synthesis. Fourth, magnesium-dependent phosphatidate cytidylyltransferase catalyzes the conversion of PA into CDP-diacylglycerol. Fifth, CDP-diacylglycerol--glycerol-3-phosphate 3-phosphatidyltransferase synthesizes phosphatidylglycerophosphate (PGP). Sixth, phosphatidylglycerophosphatase and protein-tyrosine phosphatase dephosphorylates PGP to form phosphatidylglycerol (PG). Last, cardiolipin synthase catalyzes the synthesis of cardiolipin by transferring a phosphatidyl group from a second CDP-diacylglycerol to PG. It requires a divalent metal cation cofactor.

## References
PMID 16678169, PMID 21173190, PMID 22409430, PMID 18238778, PMID 24549054, PMID 7772607, PMID 14702039, PMID 17974005